Glutathione metabolism in Enterococcus faecalis ERV129
Subsystem of AGORA2 Enterococcus faecalis ERV129, a genome-scale metabolic model of Enterococcus faecalis ERV129, version 2.01. It holds 6 reactions and 8 genes.

- L-cysteinylglycine + Water => L-cysteine + Glycine in the cytosol. Alanyl Aminopeptidase (Cys-Gly) (EC 3.4.11.1, 3.4.11.2, 3.4.11.23, 3.4.13.-, 3.4.13.18), encoded by HMPREF1330_RS09010 or HMPREF1330_RS11980.
- ATP + L-cysteine + L-glutamate => ADP + gamma-L-Glutamyl-L-cysteine + proton + hydrogenphosphate in the cytosol. Gamma-Glutamylcysteine Synthetase (EC 6.3.2.2), encoded by HMPREF1330_RS14900.
- ATP + gamma-L-Glutamyl-L-cysteine + Glycine => ADP + Reduced glutathione + proton + hydrogenphosphate in the cytosol. Glutathione Synthetase (EC 6.3.2.3), encoded by HMPREF1330_RS14900.
- Coenzyme A + Reduced glutathione + Nicotinamide adenine dinucleotide phosphate <=> CoA-glutathione + Nicotinamide adenine dinucleotide phosphate - reduced in the cytosol. glutathione:NADP+ oxidoreductase (CoA-acylating), encoded by HMPREF1330_RS14490 or WP_002383325.1.
- 2 Reduced glutathione + Nicotinamide adenine dinucleotide phosphate <=> Oxidized glutathione + proton + Nicotinamide adenine dinucleotide phosphate - reduced in the cytosol. glutathione disulfide reductase (EC 1.8.1.7), encoded by HMPREF1330_RS05890.
- N1,N8-Bis(glutathionyl)spermidine + Hydroperoxide <=> Water + ROH + Trypanothione disulfide in the cytosol. trypanothione:hydroperoxide oxidoreductase, encoded by WP_002383183.1 or WP_002415983.1.

Genes: HMPREF1330_RS09010, HMPREF1330_RS11980, HMPREF1330_RS14490, WP_002383325.1, HMPREF1330_RS14900, HMPREF1330_RS05890, WP_002383183.1, WP_002415983.1